One subsystem of ecoli (jotech/gapseq), a genome-scale metabolic model of an organism or community that the file does not name: 9 reactions and 14 genes.

reaction | equation | compartment | EC | gene rule | PMID
4-hydroxybenzaldehyde:NAD+ oxidoreductase | H2O + NAD + p-Hydroxybenzaldehyde <=> 2 H+ + NADH + 4-Hydroxybenzoate | cytosol | 1.2.1.28 | NP_414846.1 or NP_415816.1 or NP_415903.4 or NP_415933.1 or NP_415961.1 or NP_417147.1 | -
Benzaldehyde:NAD+ oxidoreductase | H2O + NAD + Benzaldehyde <=> 2 H+ + NADH + Benzoate | cytosol | 1.2.1.29 | NP_414846.1 or NP_415816.1 or NP_415903.4 or NP_415933.1 or NP_415961.1 or NP_416042.2 or NP_417147.1 | -
Phenylethylalcohol:NAD+ oxidoreductase | NAD + 2-phenylethanol <=> H+ + NADH + alpha-Tolualdehyde | cytosol | 1.1.1.1 | NP_414890.1 or NP_415141.1 or NP_415757.1 or NP_415995.4 or NP_416948.4 or NP_417279.2 or YP_026233.1 | -
4-Hydroxyphenylethanol:NAD+ oxidoreductase | NAD + Tyrosol <=> H+ + NADH + 4-Hydroxyphenylacetaldehyde | cytosol | 1.1.1.1 | NP_414890.1 or NP_415141.1 or NP_415757.1 or NP_415995.4 or NP_416948.4 or NP_417279.2 or YP_026233.1 | -
p-Methylbenzaldehyde:NADP+ oxidoreductase | H2O + NADP + p-Tolualdehyde <=> 2 H+ + NADPH + Toluate | cytosol | 1.2.1.28 | - | -
rxn03934 | H2O + NADP + o-Tolualdehyde <=> 2 H+ + NADPH + o-Toluate | cytosol | 1.2.1.28 | - | -
rxn03935 | H2O + NADP + m-Tolualdehyde <=> 2 H+ + NADPH + m-toluate | cytosol | 1.2.1.28 | - | -
Benzaldehyde dehydrogenase | H2O + NAD + m-Tolualdehyde <=> 2 H+ + NADH + m-toluate | cytosol | 1.2.1.28 | - | -
3-hydroxybenzaldehyde:NAD+ oxidoreductase | H2O + NAD + 3-Hydroxybenzaldehyde <=> 2 H+ + NADH + 3-Hydroxybenzoate | cytosol | 1.2.1.28 | NP_414846.1 or NP_415816.1 or NP_415903.4 or NP_415933.1 or NP_415961.1 or NP_417147.1 | -

Subsystem: 1,3-dimethylbenzene degradation to 3-methylbenzoate